expanded_3p (akey7/RBC-GEM-akey7): Exchange and demand reactions
Organism: an organism or community that the file does not name
26 reactions.

Boundary reactions, extracellular space, both ways: Calcium; CO2; beta-D-Glucose; H+; H2O; H2O2; Adenine; Hypoxanthine; Adenosine; Inosine; K+; L-Lactate; Sodium; Ammonium; O2; Orthophosphate; Bilirubin.
Boundary reactions, cytosol, both ways: Deoxyhemoglobin (tetramer, 2,3-bisphospho-D-glycerate); Oxyhemoglobin (O2); Oxyhemoglobin (Protonated Carbamino Deoxyhemoglobin); Sodium; K+; Ferroprotoheme.
Boundary reactions, cytosol, leaves the system: Hydroxide; Hydroxyl radical; Iron (II).